One subsystem of Path2Models BMID000000140220, a genome-scale metabolic model of Chromobacterium violaceum (strain ATCC 12472 / DSM 30191 / JCM 1249 / NBRC 12614 / NCIMB 9131 / NCTC 9757): 37 reactions and 49 genes.
The model assigns no subsystems; reactions are grouped by the KEGG pathway of their KEGG reaction, so a group may be only a fragment of its pathway. Arrows are two-way because the pipeline did not curate directions.

reaction | equation | compartment | EC | gene rule | PMID
L-serine hydro-lyase (adding homocysteine; L-cystathionine-forming) | H2O + L-cystathionine dizwitterion <-> homocysteine zwitterion + L-serine | intracellular | 4.2.1.22 | CV_RS16745 [CV_3395] or MetaCyc_GHUD_3477_MONOMER | -
O4-succinyl-L-homoserine:hydrogen sulfide S-(3-amino-3-carboxypropyl)transferase | O-succinyl-L-homoserinate(1-) + hydrogen sulfide <-> homocysteine zwitterion + succinate(2-) | intracellular | 2.5.1.-, 2.5.1.48, 4.2.99.9 | CV_RS13360 [CV_2725] or CV_RS16740 [CV_3394] or CV_RS20015 [CV_4049] | -
5-Methyltetrahydrofolate:L-homocysteine S-methyltransferase | L-methionine zwitterion + (6S)-5,6,7,8-tetrahydrofolate <-> homocysteine zwitterion + 5-methyltetrahydrofolate(2-) | intracellular | 2.1.1.13, 2.1.1.14 | metH [CV_0203] or metE [CV_3604] or MetaCyc_GHUD_203_MONOMER or MetaCyc_GHUD_1615_MONOMER | -
5-Methyltetrahydropteroyltri-L-glutamate:L-homocysteine S-methyltransferase | homocysteine zwitterion + 5-methyltetrahydropteroyltri-L-glutamate(4-) <-> tetrahydropteroyltri-L-glutamate(4-) + L-methionine zwitterion | intracellular | 2.1.1.14 | metE [CV_3604] or metH [CV_0203] or MetaCyc_GHUD_3699_MONOMER | -
R07396 | 4-methylthio-2-oxobutanoate + L-glutamate <-> 2-oxoglutarate + L-methionine zwitterion | intracellular | 2.6.1.2, 2.6.1.42, 2.6.1.5, 2.6.1.57, 2.6.1.6, 2.6.1.73 | CV_RS01565 [CV_0331] or CV_RS11645 [CV_2382] | -
L-cysteate:2-oxoglutarate aminotransferase | 2-oxoglutarate + L-cysteate(1-) <-> 3-sulfonatopyruvate(2-) + L-glutamate | intracellular | 2.6.1.1 | MetaCyc_GHUD_1447_MONOMER | -
ATP:L-methionine S-adenosyltransferase | H2O + ATP + L-methionine zwitterion <-> diphosphate(3-) + S-adenosyl-L-methionine + phosphate | intracellular | 2.5.1.6 | metK [CV_0963] or MetaCyc_GHUD_978_MONOMER | -
S-Adenosyl-L-methionine:L-homocysteine S-methyltransferase | H(+) + S-adenosyl-L-homocysteine + L-methionine zwitterion <-> homocysteine zwitterion + S-adenosyl-L-methionine | intracellular | 2.1.1.-, 2.1.1.10 | metH [CV_0203] or metE [CV_3604] | -
S-Adenosyl-L-methionine:DNA (cytosine-5-)-methyltransferase | H(+) + a DNA 5-methylcytosine + S-adenosyl-L-homocysteine <-> DNA-Cytosines + S-adenosyl-L-methionine | intracellular | 2.1.1.37 | MetaCyc_GHUD_6_MONOMER | -
S-adenosyl-L-methionine carboxy-lyase [(5-deoxy-5-adenosyl)(3-aminopropyl)methylsulfonium-forming] | H(+) + S-adenosyl-L-methionine <-> CO(2) + S-adenosylmethioninaminium | intracellular | 4.1.1.50 | - | -
S-adenosylmethioninamine:putrescine 3-aminopropyltransferase | H(+) + spermidine(3+) + 5'-S-methyl-5'-thioadenosine <-> putrescine + S-adenosylmethioninaminium | intracellular | 2.5.1.16 | CV_RS20445 [CV_4130] or MetaCyc_GHUD_4239_MONOMER | -
S-adenosylmethioninamine:spermidine 3-aminopropyltransferase | H(+) + 5'-S-methyl-5'-thioadenosine + spermine(4+) <-> spermidine(3+) + S-adenosylmethioninaminium | intracellular | 2.5.1.16, 2.5.1.22 | CV_RS20445 [CV_4130] | -
S-Adenosyl-L-homocysteine hydrolase | S-adenosyl-L-homocysteine + H2O <-> homocysteine zwitterion + adenosine | intracellular | 3.3.1.1 | ahcY [CV_0965] or MetaCyc_GHUD_980_MONOMER | -
O-acetyl-L-homoserine acetate-lyase (L-homocysteine forming) | H(+) + thioredoxin + trioxidosulfanidosulfate(1-) + O-acetyl-L-homoserine zwitterion <-> homocysteine zwitterion + thioredoxin disulfide + acetate + HSO(3)(-) | intracellular | 2.5.1.49 | CV_RS16740 [CV_3394] or CV_RS20015 [CV_4049] or CV_RS09460 [CV_1934] | -
O3-acetyl-L-serine:hydrogen-sulfide 2-amino-2-carboxyethyltransferase | acetate + L-cysteine zwitterion <-> O-acetyl-L-serine zwitterion + hydrogen sulfide | intracellular | 2.5.1.47, 2.5.1.49, 2.5.1.65, 4.2.99.8 | cysM [CV_3025] or cysK [CV_3561] or CV_RS17805 [CV_3597] or MetaCyc_GHUD_3089_MONOMER or MetaCyc_GHUD_3656_MONOMER or MetaCyc_GHUD_3692_MONOMER | -
acetyl-CoA:L-serine O-acetyltransferase | CoA + O-acetyl-L-serine zwitterion <-> acetyl-CoA(4-) + L-serine | intracellular | 2.3.1.30 | cysE [CV_0044] or MetaCyc_GHUD_44_MONOMER | -
Acetyl-CoA:L-homoserine O-acetyltransferase | CoA + O-acetyl-L-homoserine zwitterion <-> acetyl-CoA(4-) + L-homoserine zwitterion | intracellular | 2.3.1.31 | metX [CV_0786] or MetaCyc_GHUD_798_MONOMER | -
L-Homoserine:NAD+ oxidoreductase | H(+) + NADH(2-) + L-aspartate 4-semialdehyde <-> L-homoserine zwitterion + NAD(+) | intracellular | 1.1.1.3 | CV_RS04865 [CV_0996] | -
L-homoserine:NADP+ oxidoreductase | H(+) + L-aspartate 4-semialdehyde + NADPH <-> L-homoserine zwitterion + NADP(+) | intracellular | 1.1.1.3 | CV_RS04865 [CV_0996] or MetaCyc_GHUD_1013_MONOMER | -
L-Aspartate-4-semialdehyde:NADP+ oxidoreductase (phosphorylating) | H(+) + 4-phosphonato-L-aspartic acid(2-) + NADPH <-> L-aspartate 4-semialdehyde + NADP(+) + phosphate | intracellular | 1.2.1.11 | CV_RS13565 [CV_2767] or asd [CV_2768] or MetaCyc_GHUD_2826_MONOMER or MetaCyc_GHUD_2827_MONOMER | -
L-Serine hydro-lyase | 2-aminoacrylic acid + H2O <-> L-serine | intracellular | 4.3.1.17 | CV_RS06880 [CV_1408] or CV_RS14065 [CV_2874] | -
O3-Acetyl-L-serine acetate-lyase (adding hydrogen sulfide) | H(+) + S-sulfo-L-cysteine + acetate <-> trioxidosulfanidosulfate(1-) + O-acetyl-L-serine zwitterion | intracellular | 2.5.1.47, 2.5.1.48 | cysM [CV_3025] or MetaCyc_GHUD_3089_MONOMER or MetaCyc_GHUD_3656_MONOMER or MetaCyc_GHUD_3692_MONOMER | -
3-Mercaptopyruvate:cyanide sulfurtransferase | pyruvate + trioxidosulfanidosulfate(1-) <-> 3-mercaptopyruvate + HSO(3)(-) | intracellular | 2.8.1.2 | CV_RS21050 [CV_4245] | -
L-Cysteine hydrogen-sulfide-lyase (deaminating; pyruvate-forming) | H2O + L-cysteine zwitterion <-> H(+) + NH4(+) + pyruvate + hydrogen sulfide | intracellular | 4.1.99.1, 4.4.1.1, 4.4.1.8 | CV_RS16740 [CV_3394] or CV_RS20015 [CV_4049] | -
O-acetyl-L-homoserine:hydrogen sulfide S-(3-amino-3-carboxypropyl)transferase | O-acetyl-L-homoserine zwitterion + hydrogen sulfide <-> homocysteine zwitterion + acetate | intracellular | 2.5.1.49, 4.2.99.10, 4.2.99.8 | CV_RS09460 [CV_1934] or CV_RS16740 [CV_3394] or CV_RS20015 [CV_4049] or MetaCyc_GHUD_1989_MONOMER | -
O-Acetyl-L-homoserine succinate-lyase (adding cysteine) | H(+) + acetate + L-cystathionine dizwitterion <-> L-cysteine zwitterion + O-acetyl-L-homoserine zwitterion | intracellular | 2.5.1.48, 2.5.1.49, 4.2.99.9 | CV_RS16740 [CV_3394] or CV_RS20015 [CV_4049] | -
L-cystathionine cysteine-lyase (deaminating; 2-oxobutanoate-forming) | H2O + L-cystathionine dizwitterion <-> NH4(+) + 2-oxobutanoate + L-cysteine zwitterion | intracellular | 4.4.1.1 | CV_RS16740 [CV_3394] or CV_RS20015 [CV_4049] or MetaCyc_GHUD_3477_MONOMER | -
O-Succinyl-L-homoserine succinate-lyase (deaminating; 2-oxobutanoate-forming) | H(+) + H2O + O-succinyl-L-homoserinate(1-) <-> 2 H(+) + NH4(+) + 2-oxobutanoate + succinate(2-) | intracellular | 2.5.1.48, 4.2.99.9 | CV_RS16740 [CV_3394] or CV_RS20015 [CV_4049] or MetaCyc_GHUD_1989_MONOMER or MetaCyc_GHUD_2784_MONOMER or MetaCyc_GHUD_3476_MONOMER or MetaCyc_GHUD_4151_MONOMER | -
L-Cystine L-Cysteine-lyase (deaminating) | H2O + L-cystine zwitterion <-> NH4(+) + pyruvate + 3-disulfanyl-L-alanine zwitterion | intracellular | 4.4.1.1, 4.4.1.8 | CV_RS16740 [CV_3394] or CV_RS20015 [CV_4049] | -
L-Methionine:oxygen oxidoreductase (deaminating) | H2O + dioxygen + L-methionine zwitterion <-> NH4(+) + hydrogen peroxide + 4-methylthio-2-oxobutanoate | intracellular | 1.4.3.2 | CV_RS01565 [CV_0331] or CV_RS11645 [CV_2382] | -
L-cystathionine L-homocysteine-lyase (deaminating; pyruvate-forming) | H2O + L-cystathionine dizwitterion <-> homocysteine zwitterion + NH4(+) + pyruvate | intracellular | 4.4.1.8 | MetaCyc_GHUD_4151_MONOMER | -
Trimethylaminoacetate:L-homosysteine S-methyltransferase | homocysteine zwitterion + betaine <-> N,N-dimethylglycine zwitterion + L-methionine zwitterion | intracellular | 2.1.1.5 | metH [CV_0203] or metE [CV_3604] | -
S-(5-deoxy-D-ribos-5-yl)-L-homocysteine homocysteine-lyase [(4S)-4,5-dihydroxypentan-2,3-dione-forming] | homocysteine zwitterion + (S)-4,5-dihydroxypentane-2,3-dione <-> S-(5-deoxy-D-ribos-5-yl)-L-homocysteine zwitterion | intracellular | 4.4.1.21 | - | -
S-Adenosyl-L-homocysteine homocysteinylribohydrolase | adenine + S-(5-deoxy-D-ribos-5-yl)-L-homocysteine zwitterion <-> S-adenosyl-L-homocysteine + H2O | intracellular | 3.2.2.9 | - | -
O-Succinyl-L-homoserine succinate-lyase (adding cysteine) | H(+) + succinate(2-) + L-cystathionine dizwitterion <-> L-cysteine zwitterion + O-succinyl-L-homoserinate(1-) | intracellular | 2.5.1.48, 4.2.99.9 | CV_RS16740 [CV_3394] or CV_RS20015 [CV_4049] or MetaCyc_GHUD_1989_MONOMER or MetaCyc_GHUD_2784_MONOMER or MetaCyc_GHUD_3476_MONOMER or MetaCyc_GHUD_4151_MONOMER | -
ATP:L-aspartate 4-phosphotransferase | ATP + L-aspartate(1-) <-> 4-phosphonato-L-aspartic acid(2-) + ADP | intracellular | 2.7.2.4 | CV_RS04980 [CV_1018] or MetaCyc_GHUD_1035_MONOMER | -
S-methyl-5'-thioadenosine:phosphate S-methyl-5-thio-alpha-D-ribosyl-transferase | adenine + S-methyl-5-thio-alpha-D-ribose 1-phosphate(2-) <-> 5'-S-methyl-5'-thioadenosine + phosphate | intracellular | 2.4.2.28 | mtnP [CV_1400] or CV_RS19270 [CV_3894] or MetaCyc_GHUD_1441_MONOMER | -

Subsystem: Cysteine and methionine metabolism